Cardiolipin Biosynthesis CL(20:4(5Z,8Z,11Z,14Z)/22:6(4Z,7Z,10Z,13Z,16Z,19Z)/20:5(5Z,8Z,11Z,14Z,17Z)/22:6(4Z,7Z,10Z,13Z,16Z,19Z)) (SMP0287303)

Organism: Homo sapiens
Category: Metabolite Pathway / Metabolic

Summary:
Cardiolipin (CL) is an important component of the inner mitochondrial membrane where it constitutes about 20% of the total lipid composition. It is essential for the optimal function of numerous enzymes that are involved in mitochondrial energy metabolism (Wikipedia). Cardiolipin biosynthesis occurs mainly in the mitochondria, but there also exists an alternative synthesis route for CDP-diacylglycerol that takes place in the endoplasmic reticulum. This second route may supplement this pathway. All membrane-localized enzymes are coloured dark green in the image. First, dihydroxyacetone phosphate (or glycerone phosphate) from glycolysis is used by the cytosolic enzyme glycerol-3-phosphate dehydrogenase [NAD(+)] to synthesize sn-glycerol 3-phosphate. Second, the mitochondrial outer membrane enzyme glycerol-3-phosphate acyltransferase esterifies an acyl-group to the sn-1 position of sn-glycerol 3-phosphate to form 1-acyl-sn-glycerol 3-phosphate (lysophosphatidic acid or LPA). Third, the enzyme 1-acyl-sn-glycerol-3-phosphate acyltransferase converts LPA into phosphatidic acid (PA or 1,2-diacyl-sn-glycerol 3-phosphate) by esterifying an acyl-group to the sn-2 position of the glycerol backbone. PA is then transferred to the inner mitochondrial membrane to continue cardiolipin synthesis. Fourth, magnesium-dependent phosphatidate cytidylyltransferase catalyzes the conversion of PA into CDP-diacylglycerol. Fifth, CDP-diacylglycerol--glycerol-3-phosphate 3-phosphatidyltransferase synthesizes phosphatidylglycerophosphate (PGP). Sixth, phosphatidylglycerophosphatase and protein-tyrosine phosphatase dephosphorylates PGP to form phosphatidylglycerol (PG). Last, cardiolipin synthase catalyzes the synthesis of cardiolipin by transferring a phosphatidyl group from a second CDP-diacylglycerol to PG. It requires a divalent metal cation cofactor.

Reactions among these elements:
1. Dihydroxyacetone phosphate + NADH => Glycerol 3-phosphate + NAD; catalyst: Glycerol-3-phosphate dehydrogenase [NAD(+)], cytoplasmic (GPD1)
2. Arachidonyl-CoA + Glycerol 3-phosphate => Coenzyme A + LysoPA(20:4(5Z,8Z,11Z,14Z)/0:0); catalyst: Glycerol-3-phosphate acyltransferase (GPAM)
3. LysoPA(20:4(5Z,8Z,11Z,14Z)/0:0) + Docosahexaenoyl-CoA => PA(20:4(5Z,8Z,11Z,14Z)/22:6(4Z,7Z,10Z,13Z,16Z,19Z)) + Coenzyme A; catalyst: 1-Acyl-sn-glycerol-3-phosphate acyltransferase epsilon (AGPAT5)
4. Cytidine triphosphate + PA(20:4(5Z,8Z,11Z,14Z)/22:6(4Z,7Z,10Z,13Z,16Z,19Z)) => Pyrophosphate + CDP-DG(20:4(5Z,8Z,11Z,14Z)/22:6(4Z,7Z,10Z,13Z,16Z,19Z)); catalyst: Phosphatidate cytidylyltransferase 2 (CDS2)
5. CDP-DG(20:4(5Z,8Z,11Z,14Z)/22:6(4Z,7Z,10Z,13Z,16Z,19Z)) + Glycerol 3-phosphate => PGP(20:4(5Z,8Z,11Z,14Z)/22:6(4Z,7Z,10Z,13Z,16Z,19Z)) + Cytidine monophosphate; catalyst: CDP-diacylglycerol--glycerol-3-phosphate 3-phosphatidyltransferase, mitochondrial (PGS1)

Proteins:
Glycerol-3-phosphate dehydrogenase [NAD(+)], cytoplasmic (GPD1, P21695); 1-Acyl-sn-glycerol-3-phosphate acyltransferase epsilon (AGPAT5, Q9NUQ2); Phosphatidate cytidylyltransferase 2 (CDS2, O95674); CDP-diacylglycerol--glycerol-3-phosphate 3-phosphatidyltransferase, mitochondrial (PGS1, Q32NB8); Phosphatidylglycerophosphatase and protein-tyrosine phosphatase 1 (PTPMT1, Q8WUK0); Cardiolipin synthase (CRLS1, Q9UJA2); Glycerol-3-phosphate acyltransferase

Genes in the diagram:
GPAM

Metabolites:
Arachidonyl-CoA; CDP-DG(20:4(5Z,8Z,11Z,14Z)/22:6(4Z,7Z,10Z,13Z,16Z,19Z)); Coenzyme A; Cytidine monophosphate; Cytidine triphosphate; Dihydroxyacetone phosphate; Docosahexaenoyl-CoA; Glycerol 3-phosphate; Hydrogen Ion; LysoPA(20:4(5Z,8Z,11Z,14Z)/0:0); NAD; NADH; PA(20:4(5Z,8Z,11Z,14Z)/22:6(4Z,7Z,10Z,13Z,16Z,19Z)); PG(16:0/16:0); PGP(20:4(5Z,8Z,11Z,14Z)/22:6(4Z,7Z,10Z,13Z,16Z,19Z)); Phosphate; Pyrophosphate; Water

References:
PMID 16678169, PMID 21173190, PMID 22409430, PMID 16460752, PMID 24549054, PMID 7772607, PMID 14702039, PMID 17974005